Pathway: Pentose phosphate pathway - Burkholderiales bacterium GJ-E10
KEGG pathway bbag00030
Organism: Burkholderiales bacterium GJ-E10 (Prokaryotes > Bacteria > Betaproteobacteria > unclassified Burkholderiales)
Derived from the reference map by orthology, which does not show that the pathway is active here.
Only part of this genome's gene assignments is listed here.
Class: Metabolism > Carbohydrate metabolism

[Pentose phosphate pathway (Pentose phosphate cycle) (module M00004, complete in this genome)]
(1) beta-D-Glucose 6-phosphate => D-Glucono-1,5-lactone 6-phosphate. beta-D-Glucose 6-phosphate + NADP+ <=> D-Glucono-1,5-lactone 6-phosphate + NADPH + H+ (R02736, EC 1.1.1.363, 1.1.1.49). Catalysed by glucose-6-phosphate 1-dehydrogenase: E1O_05720, E1O_18890. Alternatively: beta-D-Glucose 6-phosphate + NAD+ <=> D-Glucono-1,5-lactone 6-phosphate + NADH + H+ (R10907, EC 1.1.1.363). Catalysed by glucose-6-phosphate 1-dehydrogenase: E1O_05720, E1O_18890.
(2) D-Glucono-1,5-lactone 6-phosphate => 6-Phospho-D-gluconate. D-Glucono-1,5-lactone 6-phosphate + H2O <=> 6-Phospho-D-gluconate (R02035, EC 3.1.1.31). Catalysed by 6-phosphogluconolactonase: E1O_05710.
(3) 6-Phospho-D-gluconate => D-Ribulose 5-phosphate. 6-Phospho-D-gluconate + NADP+ <=> D-Ribulose 5-phosphate + CO2 + NADPH + H+ (R01528, EC 1.1.1.44). Catalysed by 6-phosphogluconate dehydrogenase: E1O_05700. Alternatively: 6-Phospho-D-gluconate + NAD+ <=> D-Ribulose 5-phosphate + CO2 + NADH + H+ (R10221, EC 1.1.1.343). Catalysed by 6-phosphogluconate dehydrogenase: E1O_05700.
(4) D-Ribulose 5-phosphate <=> D-Xylulose 5-phosphate (R01529, EC 5.1.3.1). Catalysed by ribulose-phosphate 3-epimerase: E1O_03210.
(5) From the product of step 3: D-Ribulose 5-phosphate <=> D-Ribose 5-phosphate. D-Ribose 5-phosphate <=> D-Ribulose 5-phosphate (R01056, EC 5.3.1.6). Catalysed by ribose 5-phosphate isomerase A: E1O_16240.
(6) D-Ribose 5-phosphate + D-Xylulose 5-phosphate <=> Sedoheptulose 7-phosphate + D-Glyceraldehyde 3-phosphate. Sedoheptulose 7-phosphate + D-Glyceraldehyde 3-phosphate <=> D-Ribose 5-phosphate + D-Xylulose 5-phosphate (R01641, EC 2.2.1.1). Catalysed by transketolase: E1O_14810.
(7) Sedoheptulose 7-phosphate + D-Glyceraldehyde 3-phosphate <=> D-Erythrose 4-phosphate + D-Fructose 6-phosphate (R08575, EC 2.2.1.2). Catalysed by transaldolase: E1O_05690, E1O_18800.
(8) D-Erythrose 4-phosphate + D-Xylulose 5-phosphate <=> D-Fructose 6-phosphate + D-Glyceraldehyde 3-phosphate. D-Fructose 6-phosphate + D-Glyceraldehyde 3-phosphate <=> D-Erythrose 4-phosphate + D-Xylulose 5-phosphate (R01067, EC 2.2.1.1). Catalysed by transketolase: E1O_14810.
(9) D-Fructose 6-phosphate <=> alpha-D-Glucose 6-phosphate. alpha-D-Glucose 6-phosphate <=> D-Fructose 6-phosphate (R13199, EC 5.3.1.9). Catalysed by glucose-6-phosphate isomerase: E1O_07800.
(10) alpha-D-Glucose 6-phosphate <=> beta-D-Glucose 6-phosphate (R02739, EC 5.3.1.9). Catalysed by glucose-6-phosphate isomerase: E1O_07800.

[Formaldehyde assimilation, ribulose monophosphate pathway (module M00345, partly present)]
(1) D-Ribulose 5-phosphate + Formaldehyde <=> D-arabino-Hex-3-ulose 6-phosphate. Reaction R05338.
(2) D-arabino-Hex-3-ulose 6-phosphate <=> D-Fructose 6-phosphate. Reaction R05339.
(3) D-Fructose 6-phosphate => D-Fructose 1,6-bisphosphate. ATP + D-Fructose 6-phosphate <=> ADP + D-Fructose 1,6-bisphosphate (R00756, EC 2.7.1.11). Catalysed by ATP-dependent phosphofructokinase / diphosphate-dependent phosphofructokinase: E1O_07830.
(4) D-Fructose 1,6-bisphosphate <=> D-Glyceraldehyde 3-phosphate. D-Fructose 1,6-bisphosphate <=> Glycerone phosphate + D-Glyceraldehyde 3-phosphate (R01068, EC 4.1.2.13). Catalysed by fructose-bisphosphate aldolase, class I: E1O_24920; fructose-bisphosphate aldolase, class II: E1O_00220.

[Further reactions]
* D-Ribose 5-phosphate <=> 5-Phospho-alpha-D-ribose 1-diphosphate. ATP + D-Ribose 5-phosphate <=> AMP + 5-Phospho-alpha-D-ribose 1-diphosphate (R01049, EC 2.7.6.1). Catalysed by ribose-phosphate pyrophosphokinase: E1O_29020.
* D-Xylulose 5-phosphate => D-Glyceraldehyde 3-phosphate. D-Xylulose 5-phosphate + Orthophosphate <=> Acetyl phosphate + D-Glyceraldehyde 3-phosphate + H2O (R01621, EC 4.1.2.9). Catalysed by xylulose-5-phosphate/fructose-6-phosphate phosphoketolase: E1O_09020.
* D-Fructose 6-phosphate <=> D-Fructose 1,6-bisphosphate. Diphosphate + D-Fructose 6-phosphate <=> Orthophosphate + D-Fructose 1,6-bisphosphate (R00764, EC 2.7.1.90). Catalysed by ATP-dependent phosphofructokinase / diphosphate-dependent phosphofructokinase: E1O_07830.
* D-Fructose 1,6-bisphosphate => D-Fructose 6-phosphate. D-Fructose 1,6-bisphosphate + H2O <=> D-Fructose 6-phosphate + Orthophosphate (R00762, EC 3.1.3.11). Catalysed by fructose-1,6-bisphosphatase I / sedoheptulose-1,7-bisphosphatase: E1O_14830.
* alpha-D-Glucose 6-phosphate <=> beta-D-Fructose 6-phosphate (R02740, EC 5.3.1.9). Catalysed by glucose-6-phosphate isomerase: E1O_07800.
* D-Glycerate => 2-Phospho-D-glycerate. D-Glycerate + ATP <=> 2-Phospho-D-glycerate + ADP (R08572, EC 2.7.1.165). Catalysed by glycerate 2-kinase: E1O_26170.
* alpha-D-Ribose 1-phosphate <=> D-Ribose 5-phosphate (R01057, EC 5.4.2.2). Catalysed by phosphoglucomutase: E1O_28340; phosphomannomutase / phosphoglucomutase: E1O_07810.
* beta-D-Glucose <=> D-Glucono-1,5-lactone. beta-D-Glucose + NAD+ <=> D-Glucono-1,5-lactone + NADH + H+ (R01520, EC 1.1.1.47). Catalysed by glucose 1-dehydrogenase: E1O_11090.
* beta-D-Glucose <=> D-Glucono-1,5-lactone. beta-D-Glucose + NADP+ <=> D-Glucono-1,5-lactone + NADPH + H+ (R01521, EC 1.1.1.47). Catalysed by glucose 1-dehydrogenase: E1O_11090.

[Modules complete in this genome]
* Pentose phosphate pathway (Pentose phosphate cycle) (M00004)
* PRPP biosynthesis, ribose-5P => PRPP (M00005)
* Pentose phosphate pathway, oxidative phase, glucose-6P => ribulose-5P (M00006)
* Pentose phosphate pathway, non-oxidative phase, fructose-6P => ribose-5P (M00007)
